One subsystem of SRR9220375.asm1 (Gibbons-Lab/2021_microbiome_course_data), a genome-scale metabolic model of an organism or community that the file does not name: 34 reactions and 93 genes.
The model file names no subsystems; reactions are grouped by the subsystem or pathway that their identifiers have in BiGG, VMH, KEGG or MetaCyc, so a group may be only a fragment of its pathway.

1. 6-phospho-beta-glucosidase, EC 3.2.1.86
   H2O + Salicin 6-phosphate ⇌ 2-(Hydroxymethyl)phenol + D-Glucose 6-phosphate  (cytosol)
   Genes: k141_695_68
   MetaNetX MNXR95104

2. Glucose-6-phosphate phosphatase, EC 3.1.3.58, 3.1.3.9
   D-Glucose 6-phosphate + H2O → D-Glucose + Phosphate  (cytosol)
   Genes: k141_1374_60 or k141_1592_122 or k141_550_58
   Rhea 16689, 16690; KEGG R00303; MetaNetX MNXR99912

3. Aldose 1-epimerase (glucose)
   D-Glucose (glc__bD_c) ⇌ D-Glucose (glc__D_c)  (cytosol)
   Genes: k141_1290_3
   MetaNetX MNXR138465

4. GalMr_2
   Alpha D-glucose ⇌ D-Glucose  (cytosol)
   Genes: k141_799_2

5. Hexokinase (D-glucose:ATP), EC 2.7.1.1, 2.7.1.2
   ATP + D-Glucose → ADP + D-Glucose 6-phosphate + H+  (cytosol)
   Genes: k141_1391_3 or k141_1648_4 or k141_368_394 or k141_550_148 or k141_555_1 or k141_598_3
   Rhea 17825, 17826; KEGG R00299; MetaNetX MNXR100612

6. Glucose-6-phosphate isomerase, EC 5.3.1.9
   D-Glucose 6-phosphate ⇌ D-Fructose 6-phosphate  (cytosol)
   Genes: k141_1349_2 or k141_925_123
   MetaNetX MNXR102535

7. Fructose 6-phosphate aldolase, EC 4.1.2
   D-Fructose 6-phosphate ⇌ Dihydroxyacetone + Glyceraldehyde 3-phosphate  (cytosol)
   Genes: k141_1592_119 or k141_685_93
   Rhea 28002, 28003; MetaNetX MNXR99075

8. Fructose-bisphosphate aldolase, EC 4.1.2.13
   D-Fructose 1,6-bisphosphate ⇌ Dihydroxyacetone phosphate + Glyceraldehyde 3-phosphate  (cytosol)
   Genes: k141_1206_275 or k141_147_1 or k141_203_119 or k141_695_48 or k141_770_138 or k141_770_139 or k141_972_144 or k141_972_253
   Rhea 14729, 14730; KEGG R01068; MetaNetX MNXR99459

9. Triose-phosphate isomerase, EC 5.3.1.1
   Dihydroxyacetone phosphate ⇌ Glyceraldehyde 3-phosphate  (cytosol)
   Genes: k141_408_4 or k141_685_64 or k141_981_1
   Rhea 18585, 18586; KEGG R01015; MetaNetX MNXR104918

10. Glyceraldehyde-3-phosphate dehydrogenase, EC 1.2.1.12, 1.2.1.59
   Glyceraldehyde 3-phosphate + NAD+ + Phosphate ⇌ 3-Phospho-D-glyceroyl phosphate + H+ + NADH  (cytosol)
   Genes: k141_1206_281 or k141_1696_5 or k141_695_46 or k141_957_57
   Rhea 10300, 10301; KEGG R01061; MetaNetX MNXR100040

11. Glyceraldehyde-3-phosphate dehydrogenase (NAD(P)+) (phosphorylating), EC 1.2.1.13, 1.2.1.59
   3-Phospho-D-glyceroyl phosphate + H+ + NADPH → Glyceraldehyde 3-phosphate + NADP+ + Phosphate  (cytosol)
   Genes: k141_695_46 or k141_957_57
   Rhea 10296, 10297; KEGG R01063; MetaNetX MNXR100041

12. GD3P2
   Glyceraldehyde 3-phosphate + H2O + NADP+ → 3-Phospho-D-glycerate + 2 H+ + NADPH  (cytosol)
   Genes: k141_550_196

13. Phosphoglycerate kinase, EC 2.7.2.3
   3-Phospho-D-glycerate + ATP ⇌ 3-Phospho-D-glyceroyl phosphate + ADP  (cytosol)
   Genes: k141_695_47 or k141_981_1
   Rhea 14801, 14802; KEGG R01512; MetaNetX MNXR102538

14. Phosphoglycerate mutase, EC 5.4.2.1, 5.4.2.11, 5.4.2.12
   D-Glycerate 2-phosphate ⇌ 3-Phospho-D-glycerate  (cytosol)
   Genes: k141_1153_3 or k141_1450_3 or k141_1531_27 or k141_1592_188 or k141_203_75 or k141_320_5
   Rhea 15901, 15902; KEGG R01518; MetaNetX MNXR102547

15. Glucose 6 phosphate isomerase, EC 5.3.1.9
   Beta D glucose 6 phosphate ⇌ D-Fructose 6-phosphate  (cytosol)
   Genes: k141_1349_2 or k141_925_123
   KEGG R03321; MetaNetX MNXR99910

16. Phosphofructokinase, EC 2.7.1.11
   ATP + D-Fructose 6-phosphate → ADP + D-Fructose 1,6-bisphosphate + H+  (cytosol)
   Genes: k141_1206_226 or k141_13_1 or k141_1589_2 or k141_1656_2 or k141_685_61 or k141_896_9 or (k141_1206_226 and k141_896_9) or (k141_1589_2 and k141_1656_2)
   Rhea 16109, 16110; MetaNetX MNXR102507

17. Fructose-bisphosphatase, EC 3.1.3.11
   D-Fructose 1,6-bisphosphate + H2O → D-Fructose 6-phosphate + Phosphate  (cytosol)
   Genes: k141_1073_21 or k141_1073_34 or k141_203_166 or k141_282_1 or k141_550_269 or k141_685_70
   Rhea 11064, 11065; MetaNetX MNXR99465

18. Glucose-6-phosphateisomerase,glycosome
   Alpha-D-glucose 6 phosphate ⇌ D-Fructose 6-phosphate  (cytosol)
   Genes: k141_1349_2 or k141_925_123

19. Alcohol dehydrogenase (ethanol, NADP), EC 1.1.1.1, 1.1.1.184, 1.1.1.2, 1.1.1.21, 1.1.1.71
   Ethanol + NADP+ ⇌ Acetaldehyde + H+ + NADPH  (cytosol)
   Genes: k141_1320_161 or k141_1359_1 or k141_323_12 or k141_972_10
   KEGG R00746; MetaNetX MNXR95726

20. Enolase, EC 4.2.1.11
   D-Glycerate 2-phosphate ⇌ H2O + Phosphoenolpyruvate  (cytosol)
   Genes: k141_155_1 or k141_695_197
   Rhea 10164, 10165; KEGG R00658; MetaNetX MNXR97932

21. Pyruvate kinase, EC 2.7.1.40
   ADP + H+ + Phosphoenolpyruvate → ATP + Pyruvate  (cytosol)
   Genes: k141_1016_5 or k141_1206_138 or k141_1206_352 or k141_368_418
   Rhea 18157, 18158; KEGG R00200; MetaNetX MNXR103371

22. L-lactate dehydrogenase, EC 1.1.1.27
   L-Lactate + NAD+ ⇌ H+ + NADH + Pyruvate  (cytosol)
   Genes: k141_203_68 or k141_350_1 or k141_972_229
   Rhea 23444, 23445; KEGG R00703; MetaNetX MNXR101040

23. Pyruvate dehydrogenase, EC 1.2.1.51, 1.2.4.1, 1.8.1.4, 2.3.1.12
   CoA + NAD+ + Pyruvate → Acetyl-CoA + CO2 + NADH  (cytosol)
   Genes: k141_1005_2 or (k141_1531_152 and k141_1592_211) or (k141_1531_154 and k141_1586_4) or (k141_1005_2 and k141_1586_3 and k141_1586_4) or (k141_1320_187 and k141_1531_152 and k141_1592_211) or (k141_1531_152 and k141_1531_153 and k141_1531_154) or (k141_1531_152 and k141_1531_153 and k141_925_88) or (k141_1531_153 and k141_1531_154 and k141_1586_4) or (k141_1531_154 and k141_1586_4 and k141_925_89) or (k141_1586_3 and k141_1586_4 and k141_925_88)
   Rhea 28042, 28043; KEGG R00209; MetaNetX MNXR102425

24. Pyruvate-ferredoxin oxidoreductase, EC 1.2.7.1, 1.2.7.11
   CoA + 2 Oxidized ferredoxin + Pyruvate → Acetyl-CoA + CO2 + 2 Reduced ferredoxin + H+  (cytosol)
   Genes: k141_368_10 or (k141_1322_5 and k141_1555_2 and k141_436_1 and k141_939_3)
   KEGG R01196; MetaNetX MNXR103066

25. Phosphoenolpyruvate synthase, EC 2.7.9.2
   ATP + H2O + Pyruvate → AMP + 2 H+ + Phosphoenolpyruvate + Phosphate  (cytosol)
   Genes: k141_1206_164
   Rhea 11364, 11365; KEGG R00199; MetaNetX MNXR103140

26. Glucose-1-phosphatase, EC 3.1.3.10
   D-Glucose 1-phosphate + H2O → D-Glucose + Phosphate  (cytosol)
   Genes: k141_203_166 or k141_550_58 or k141_685_26
   Rhea 19933, 19934; KEGG R00304; MetaNetX MNXR99844

27. Glucose-1-phosphatase, EC 3.1.3.10
   D-Glucose 1-phosphate + H2O → D-Glucose + Phosphate  (periplasm)
   Genes: k141_1320_120 or k141_368_502
   Rhea 19933, 19934; KEGG R00304; MetaNetX MNXR99844

28. Glycine-cleavage complex, EC 1.8.1.4
   Dihydrolipolprotein H2S2X + NAD+ → H+ + Lipoylprotein S2X + NADH  (cytosol)
   Genes: k141_1005_2 or k141_925_88 or (k141_11_4 and k141_1531_154) or (k141_1531_154 and k141_331_4 and k141_695_67)
   KEGG R03815; MetaNetX MNXR100069

29. Glucose-1-phosphate adenylyltransferase, EC 2.7.7.27
   ATP + D-Glucose 1-phosphate + H+ → ADPglucose + Diphosphate  (cytosol)
   Genes: k141_229_95 or k141_368_195
   Rhea 12120, 12121; KEGG R00948; MetaNetX MNXR100243

30. Glucokinase/hexokinase (glc-A)
   ATP + Alpha D-glucose → ADP + Alpha-D-glucose 6 phosphate + H+  (cytosol)
   Genes: k141_1391_3 or k141_555_1

31. Phosphoglucomutase, EC 5.4.2.2, 5.4.2.5
   D-Glucose 1-phosphate ⇌ Alpha-D-glucose 6 phosphate  (cytosol)
   Genes: k141_338_4
   Rhea 23536, 23537; KEGG R00959; MetaNetX MNXR102528

32. Phosphoenolpyruvate carboxykinase (GTP), EC 4.1.1.32
   GTP + Oxaloacetate → CO2 + GDP + Phosphoenolpyruvate  (cytosol)
   Genes: k141_229_122
   Rhea 10388, 10389; KEGG R00431; MetaNetX MNXR102487

33. 1,4-alpha-glucan branching enzyme (glycogen -> bglycogen), EC 2.4.1.18
   Glycogen C6H10O5 → Branching glycogen  (cytosol)
   Genes: k141_1354_2 or k141_229_93
   MetaNetX MNXR100155

34. Glycogen debranching enzyme (bglycogen -> glycogen), EC 2.4.1.18
   Branching glycogen → Glycogen C6H10O5  (cytosol)
   Genes: k141_229_94
   MetaNetX MNXR100155

Genes: k141_695_68, k141_1320_161, k141_1359_1, k141_323_12, k141_972_10, k141_155_1, k141_695_197, k141_1592_119, k141_685_93, k141_1206_275, k141_147_1, k141_203_119, k141_695_48, k141_770_138, k141_770_139, k141_972_144, k141_972_253, k141_1073_21, k141_1073_34, k141_203_166, k141_282_1, k141_550_269, k141_685_70, k141_550_58, k141_685_26, k141_1320_120, k141_368_502, k141_1349_2, k141_925_123, k141_1374_60, k141_1592_122, k141_1290_3, k141_1206_281, k141_1696_5, k141_695_46, k141_957_57, k141_1005_2, k141_925_88, k141_11_4, k141_1531_154, k141_331_4, k141_695_67, k141_550_196, k141_1354_2, k141_229_93, k141_229_94, k141_229_95, k141_368_195, k141_1391_3, k141_555_1, k141_799_2, k141_1648_4, k141_368_394, k141_550_148, k141_598_3, k141_203_68, k141_350_1, k141_972_229, k141_1531_152, k141_1592_211, k141_1586_4, k141_1586_3, k141_1320_187, k141_1531_153, k141_925_89, k141_229_122, k141_1206_226, k141_13_1, k141_1589_2, k141_1656_2, k141_685_61, k141_896_9, k141_338_4, k141_695_47, k141_981_1, k141_1153_3, k141_1450_3, k141_1531_27, k141_1592_188, k141_203_75, k141_320_5, k141_368_10, k141_1322_5, k141_1555_2, k141_436_1, k141_939_3, k141_1206_164, k141_1016_5, k141_1206_138, k141_1206_352, k141_368_418, k141_408_4, k141_685_64

Subsystem: Glycolysis / Gluconeogenesis